A KEGG organism pathway
Organism: Pseudomonas fluorescens UK4 (Prokaryotes > Bacteria > other Gammaproteobacteria > Pseudomonas) (part 3 of 3)
Derived from the reference map by orthology, which does not show that the pathway is active here.

Further reactions
alpha-D-Glucose <=> alpha-D-Glucose 6-phosphate. ATP + alpha-D-Glucose <=> ADP + alpha-D-Glucose 6-phosphate (R01786, EC 2.7.1.2). Catalysed by glucokinase: HZ99_10865.
D-Glucose 1-phosphate <=> alpha-D-Glucose 6-phosphate (R00959, EC 5.4.2.2). Catalysed by phosphoglucomutase: HZ99_02960; phosphomannomutase / phosphoglucomutase: HZ99_16955.
Butanoyl-CoA <=> Crotonoyl-CoA. Butanoyl-CoA + NAD+ <=> Crotonoyl-CoA + NADH + H+ (R01171, EC 1.3.1.44). Catalysed by enoyl-[acyl-carrier protein] reductase / trans-2-enoyl-CoA reductase (NAD+): HZ99_07950.
Butanoyl-CoA <=> Crotonoyl-CoA. Butanoyl-CoA + FAD <=> FADH2 + Crotonoyl-CoA (R01175, EC 1.3.8.1). Catalysed by butyryl-CoA dehydrogenase: HZ99_02640.
myo-Inositol <=> 2,4,6/3,5-Pentahydroxycyclohexanone. myo-Inositol + NAD+ <=> 2,4,6/3,5-Pentahydroxycyclohexanone + NADH + H+ (R01183, EC 1.1.1.18). Catalysed by myo-inositol 2-dehydrogenase / D-chiro-inositol 1-dehydrogenase: HZ99_00430.
2,4,6/3,5-Pentahydroxycyclohexanone <=> 3D-3,5/4-Trihydroxycyclohexane-1,2-dione. 2,4,6/3,5-Pentahydroxycyclohexanone <=> 3D-3,5/4-Trihydroxycyclohexane-1,2-dione + H2O (R02782, EC 4.2.1.44). Catalysed by inosose dehydratase: HZ99_00415.
3D-3,5/4-Trihydroxycyclohexane-1,2-dione <=> 5-Deoxy-D-glucuronate. 3D-3,5/4-Trihydroxycyclohexane-1,2-dione + H2O <=> 5-Deoxy-D-glucuronate (R08603, EC 3.7.1.22). Catalysed by 3D-(3,5/4)-trihydroxycyclohexane-1,2-dione acylhydrolase (decyclizing): HZ99_00425.
5-Deoxy-D-glucuronate <=> 2-Deoxy-5-keto-D-gluconic acid (R08503, EC 5.3.1.30). Catalysed by 5-deoxy-glucuronate isomerase: HZ99_00420.
2-Deoxy-5-keto-D-gluconic acid <=> 2-Deoxy-5-keto-D-gluconic acid 6-phosphate. 2-Deoxy-5-keto-D-gluconic acid + ATP <=> 2-Deoxy-5-keto-D-gluconic acid 6-phosphate + ADP (R05661, EC 2.7.1.92). Catalysed by 5-dehydro-2-deoxygluconokinase: HZ99_00410.
Pyridoxamine <=> Pyridoxal. Pyridoxamine + H2O + Oxygen <=> Pyridoxal + Ammonia + Hydrogen peroxide (R01710, EC 1.4.3.5). Catalysed by pyridoxamine 5'-phosphate oxidase: HZ99_01990, HZ99_24390.
Pyridoxine <=> Pyridoxal. Pyridoxine + Oxygen <=> Pyridoxal + Hydrogen peroxide (R01711, EC 1.4.3.5). Catalysed by pyridoxamine 5'-phosphate oxidase: HZ99_01990, HZ99_24390.
L-Homoserine <=> O-Phospho-L-homoserine. ATP + L-Homoserine <=> ADP + O-Phospho-L-homoserine (R01771, EC 2.7.1.39). Catalysed by phosphoserine / homoserine phosphotransferase: thrH; homoserine kinase type II: HZ99_18210.
O-Phospho-L-homoserine <=> L-Threonine. O-Phospho-L-homoserine + H2O <=> L-Threonine + Orthophosphate (R01466, EC 4.2.3.1). Catalysed by threonine synthase: HZ99_23870.
L-Threonine <=> Glycine. L-Threonine <=> Glycine + Acetaldehyde (R00751, EC 4.1.2.48). Catalysed by threonine aldolase: HZ99_09875, HZ99_15395.
L-Homoserine <=> L-Aspartate 4-semialdehyde. L-Homoserine + NAD+ <=> L-Aspartate 4-semialdehyde + NADH + H+ (R01773, EC 1.1.1.3). Catalysed by homoserine dehydrogenase: HZ99_23865.
L-Homoserine <=> L-Aspartate 4-semialdehyde. L-Homoserine + NADP+ <=> L-Aspartate 4-semialdehyde + NADPH + H+ (R01775, EC 1.1.1.3). Catalysed by homoserine dehydrogenase: HZ99_23865.
L-Homoserine <=> O-Succinyl-L-homoserine. Succinyl-CoA + L-Homoserine <=> CoA + O-Succinyl-L-homoserine (R01777, EC 2.3.1.46). Catalysed by homoserine O-acetyltransferase/O-succinyltransferase: metX (HZ99_15930).
(S)-Lactaldehyde <=> (S)-Lactate. (S)-Lactaldehyde + NAD+ + H2O <=> (S)-Lactate + NADH + H+ (R01446, EC 1.2.1.22). Catalysed by lactaldehyde dehydrogenase / glycolaldehyde dehydrogenase: HZ99_00595, HZ99_04530.
L-Rhamnofuranose <=> L-Rhamnono-1,4-lactone. L-Rhamnofuranose + NAD+ <=> L-Rhamnono-1,4-lactone + NADH + H+ (R03942, EC 1.1.1.173). Catalysed by L-rhamnose 1-dehydrogenase: HZ99_04550.
L-Rhamnonate <=> 2-Dehydro-3-deoxy-L-rhamnonate. L-Rhamnonate <=> 2-Dehydro-3-deoxy-L-rhamnonate + H2O (R03774, EC 4.2.1.90). Catalysed by L-rhamnonate dehydratase: HZ99_04520.
4-Hydroxyphenylacetate <=> 3,4-Dihydroxyphenylacetate. 4-Hydroxyphenylacetate + Oxygen + NADH + H+ <=> 3,4-Dihydroxyphenylacetate + NAD+ + H2O (R02698, EC 1.14.14.9). Catalysed by 4-hydroxyphenylacetate 3-monooxygenase: HZ99_04680.
N-Succinyl-LL-2,6-diaminoheptanedioate <=> LL-2,6-Diaminoheptanedioate. N-Succinyl-LL-2,6-diaminoheptanedioate + H2O <=> Succinate + LL-2,6-Diaminoheptanedioate (R02734, EC 3.5.1.18). Catalysed by succinyl-diaminopimelate desuccinylase: HZ99_24085.
LL-2,6-Diaminoheptanedioate <=> meso-2,6-Diaminoheptanedioate (R02735, EC 5.1.1.7). Catalysed by diaminopimelate epimerase: HZ99_06715, HZ99_16745.
meso-2,6-Diaminoheptanedioate <=> L-Lysine. meso-2,6-Diaminoheptanedioate <=> L-Lysine + CO2 (R00451, EC 4.1.1.20). Catalysed by diaminopimelate decarboxylase: HZ99_00625, HZ99_16740.
L-Fuculose 1-phosphate <=> (S)-Lactaldehyde + Glycerone phosphate. L-Fuculose 1-phosphate <=> Glycerone phosphate + (S)-Lactaldehyde (R02262, EC 4.1.2.17). Catalysed by L-fuculose-phosphate aldolase: HZ99_24775.
D-Fructose <=> D-Fructose 1-phosphate. Protein N(pi)-phospho-L-histidine + D-Fructose <=> Protein histidine + D-Fructose 1-phosphate (R03232, EC 2.7.1.202). Catalysed by fructose PTS system EIIBC or EIIC component: HZ99_12740.
2-Carboxy-2,5-dihydro-5-oxofuran-2-acetate <=> 3-Carboxy-cis,cis-muconate (R03307, EC 5.5.1.2). Catalysed by 3-carboxy-cis,cis-muconate cycloisomerase: HZ99_24580.
2-Carboxy-2,5-dihydro-5-oxofuran-2-acetate <=> 2-Oxo-2,3-dihydrofuran-5-acetate. 2-Carboxy-2,5-dihydro-5-oxofuran-2-acetate <=> 2-Oxo-2,3-dihydrofuran-5-acetate + CO2 (R03470, EC 4.1.1.44). Catalysed by 4-carboxymuconolactone decarboxylase: HZ99_12525, HZ99_13900, HZ99_24590.
D-Allose 6-phosphate <=> D-Allulose 6-phosphate (R09030, EC 5.3.1.6). Catalysed by ribose 5-phosphate isomerase B: HZ99_05250.
Geranoyl-CoA <=> 3-(4-Methylpent-3-en-1-yl)pent-2-enedioyl-CoA. ATP + Geranoyl-CoA + HCO3- <=> ADP + Orthophosphate + 3-(4-Methylpent-3-en-1-yl)pent-2-enedioyl-CoA (R03494, EC 6.4.1.5). Catalysed by geranyl-CoA carboxylase alpha subunit: HZ99_27640; geranyl-CoA carboxylase beta subunit: HZ99_27655.
3-(4-Methylpent-3-en-1-yl)pent-2-enedioyl-CoA <=> 3-Hydroxy-3-(4-methylpent-3-en-1-yl)glutaryl-CoA. 3-Hydroxy-3-(4-methylpent-3-en-1-yl)glutaryl-CoA <=> 3-(4-Methylpent-3-en-1-yl)pent-2-enedioyl-CoA + H2O (R03493, EC 4.2.1.57). Catalysed by isohexenylglutaconyl-CoA hydratase: HZ99_27645.
3-Hydroxy-3-(4-methylpent-3-en-1-yl)glutaryl-CoA <=> 7-Methyl-3-oxo-6-octenoyl-CoA. 3-Hydroxy-3-(4-methylpent-3-en-1-yl)glutaryl-CoA <=> 7-Methyl-3-oxo-6-octenoyl-CoA + Acetate (R08090, EC 4.1.3.4). Catalysed by hydroxymethylglutaryl-CoA lyase: HZ99_05970, HZ99_24810.
7-Methyl-3-oxo-6-octenoyl-CoA <=> 5-Methylhex-4-enoyl-CoA + Acetyl-CoA. 7-Methyl-3-oxo-6-octenoyl-CoA + CoA <=> 5-Methylhex-4-enoyl-CoA + Acetyl-CoA (R08091, EC 2.3.1.16). Catalysed by acetyl-CoA acyltransferase: HZ99_25115, fadA, HZ99_26985.
(2E)-5-Methylhexa-2,4-dienoyl-CoA <=> 3-Hydroxy-5-methylhex-4-enoyl-CoA. (2E)-5-Methylhexa-2,4-dienoyl-CoA + H2O <=> 3-Hydroxy-5-methylhex-4-enoyl-CoA (R08093, EC 4.2.1.17). Catalysed by enoyl-CoA hydratase: HZ99_02645, HZ99_03310; 3-hydroxyacyl-CoA dehydrogenase / enoyl-CoA hydratase / 3-hydroxybutyryl-CoA epimerase: HZ99_08955; 3-hydroxyacyl-CoA dehydrogenase / enoyl-CoA hydratase / 3-hydroxybutyryl-CoA epimerase / enoyl-CoA isomerase: fadB.
3-Hydroxy-5-methylhex-4-enoyl-CoA <=> 5-Methyl-3-oxo-4-hexenoyl-CoA. 3-Hydroxy-5-methylhex-4-enoyl-CoA + NAD+ <=> 5-Methyl-3-oxo-4-hexenoyl-CoA + NADH + H+ (R08094, EC 1.1.1.35). Catalysed by 3-hydroxyacyl-CoA dehydrogenase / enoyl-CoA hydratase / 3-hydroxybutyryl-CoA epimerase: HZ99_08955; 3-hydroxyacyl-CoA dehydrogenase / enoyl-CoA hydratase / 3-hydroxybutyryl-CoA epimerase / enoyl-CoA isomerase: fadB.
5-Methyl-3-oxo-4-hexenoyl-CoA <=> 3-Methylcrotonyl-CoA. 5-Methyl-3-oxo-4-hexenoyl-CoA + CoA <=> 3-Methylcrotonyl-CoA + Acetyl-CoA (R08095, EC 2.3.1.16). Catalysed by acetyl-CoA acyltransferase: HZ99_25115, fadA, HZ99_26985.
2-Chloromaleylacetate <=> 2-Maleylacetate. 2-Chloromaleylacetate + NADH <=> 2-Maleylacetate + NAD+ + Cl- (R05355, EC 1.3.1.32). Catalysed by maleylacetate reductase: HZ99_07110.
2-Aminoethylphosphonate <=> Phosphonoacetaldehyde. 2-Aminoethylphosphonate + Pyruvate <=> Phosphonoacetaldehyde + L-Alanine (R04152, EC 2.6.1.37). Catalysed by 2-aminoethylphosphonate-pyruvate transaminase: HZ99_06055.
O-Phospho-L-serine <=> 3-Phosphonooxypyruvate. O-Phospho-L-serine + 2-Oxoglutarate <=> 3-Phosphonooxypyruvate + L-Glutamate (R04173, EC 2.6.1.52). Catalysed by phosphoserine aminotransferase: HZ99_27070.
2,3,4,5-Tetrahydrodipicolinate <=> (2S,4S)-4-Hydroxy-2,3,4,5-tetrahydrodipicolinate. 2,3,4,5-Tetrahydrodipicolinate + NAD+ + H2O <=> (2S,4S)-4-Hydroxy-2,3,4,5-tetrahydrodipicolinate + NADH + H+ (R04198, EC 1.17.1.8). Catalysed by 4-hydroxy-tetrahydrodipicolinate reductase: HZ99_22175.
2,3,4,5-Tetrahydrodipicolinate <=> (2S,4S)-4-Hydroxy-2,3,4,5-tetrahydrodipicolinate. 2,3,4,5-Tetrahydrodipicolinate + NADP+ + H2O <=> (2S,4S)-4-Hydroxy-2,3,4,5-tetrahydrodipicolinate + NADPH + H+ (R04199, EC 1.17.1.8). Catalysed by 4-hydroxy-tetrahydrodipicolinate reductase: HZ99_22175.
2-Bromomaleylacetate <=> 2-Maleylacetate. 2-Bromomaleylacetate + NADH + H+ <=> 2-Maleylacetate + NAD+ + Bromide (R07781, EC 1.3.1.32). Catalysed by maleylacetate reductase: HZ99_07110.
2,3,4,5-Tetrahydrodipicolinate <=> N-Succinyl-2-L-amino-6-oxoheptanedioate. Succinyl-CoA + 2,3,4,5-Tetrahydrodipicolinate + H2O <=> CoA + N-Succinyl-2-L-amino-6-oxoheptanedioate (R04365, EC 2.3.1.117). Catalysed by 2,3,4,5-tetrahydropyridine-2,6-dicarboxylate N-succinyltransferase: HZ99_24110.
N-Succinyl-LL-2,6-diaminoheptanedioate <=> N-Succinyl-2-L-amino-6-oxoheptanedioate. N-Succinyl-LL-2,6-diaminoheptanedioate + 2-Oxoglutarate <=> N-Succinyl-2-L-amino-6-oxoheptanedioate + L-Glutamate (R04475, EC 2.6.1.17). Catalysed by acetylornithine/N-succinyldiaminopimelate aminotransferase: HZ99_07935, HZ99_15185; N-succinyldiaminopimelate aminotransferase: HZ99_24130.
Chloroacetaldehyde <=> Chloroacetic acid. Chloroacetaldehyde + NAD+ + H2O <=> Chloroacetic acid + NADH + H+ (R05286, EC 1.2.1.3). Catalysed by aldehyde dehydrogenase (NAD+): HZ99_00025, HZ99_07115, HZ99_13805.
trans-3-Chloro-2-propene-1-ol <=> trans-3-Chloroallyl aldehyde. trans-3-Chloro-2-propene-1-ol + NAD+ <=> trans-3-Chloroallyl aldehyde + NADH + H+ (R05233, EC 1.1.1.1). Catalysed by S-(hydroxymethyl)glutathione dehydrogenase / alcohol dehydrogenase: HZ99_24265; alcohol dehydrogenase: HZ99_24790.
trans-3-Chloroallyl aldehyde <=> trans-3-Chloroacrylic acid. trans-3-Chloroallyl aldehyde + H2O <=> trans-3-Chloroacrylic acid + 2 H+ (R05237, EC 1.2.1.3). Catalysed by aldehyde dehydrogenase (NAD+): HZ99_00025, HZ99_07115, HZ99_13805.
cis-3-Chloro-2-propene-1-ol <=> cis-3-Chloroallyl aldehyde. cis-3-Chloro-2-propene-1-ol + NAD+ <=> cis-3-Chloroallyl aldehyde + NADH + H+ (R05234, EC 1.1.1.1). Catalysed by S-(hydroxymethyl)glutathione dehydrogenase / alcohol dehydrogenase: HZ99_24265; alcohol dehydrogenase: HZ99_24790.
cis-3-Chloroallyl aldehyde <=> cis-3-Chloroacrylic acid. cis-3-Chloroallyl aldehyde + H2O <=> cis-3-Chloroacrylic acid + 2 H+ (R05238, EC 1.2.1.3). Catalysed by aldehyde dehydrogenase (NAD+): HZ99_00025, HZ99_07115, HZ99_13805.
Phenylacetaldehyde <=> Phenylacetic acid. Phenylacetaldehyde + NAD+ + H2O <=> Phenylacetic acid + NADH + H+ (R02536, EC 1.2.1.39). Catalysed by phenylacetaldehyde dehydrogenase: HZ99_07040.
Benzoylacetyl-CoA <=> Benzoyl-CoA. Benzoylacetyl-CoA + CoA <=> Benzoyl-CoA + Acetyl-CoA (R05506, EC 2.3.1.16). Catalysed by acetyl-CoA acyltransferase: HZ99_25115, fadA, HZ99_26985.
Urea-1-carboxylate <=> CO2. Urea-1-carboxylate + H2O <=> 2 CO2 + 2 Ammonia (R00005, EC 3.5.1.54). Catalysed by allophanate hydrolase: HZ99_24870.
N-Cyclohexylformamide <=> Cyclohexyl isocyanide. N-Cyclohexylformamide <=> Cyclohexyl isocyanide + H2O (R05771, EC 4.2.1.103). Catalysed by cyclohexyl-isocyanide hydratase: HZ99_00150.
1-Hydroxy-2-naphthoate <=> Naphthalene-1,2-diol. 1-Hydroxy-2-naphthoate + NADH + H+ + Oxygen <=> Naphthalene-1,2-diol + CO2 + NAD+ + H2O (R05632, EC 1.14.13.1). Catalysed by salicylate hydroxylase: HZ99_03455.
2,5-Dichloro-4-oxohex-2-enedioate <=> 2-Chloro-3-oxoadipate. 2,5-Dichloro-4-oxohex-2-enedioate + 2 NADH + 2 H+ <=> 2-Chloro-3-oxoadipate + Hydrochloric acid + 2 NAD+ (R06848, EC 1.3.1.32). Catalysed by maleylacetate reductase: HZ99_07110.
3-Methylsalicylate <=> 2,3-Dihydroxytoluene. 3-Methylsalicylate + Oxygen + NADH + H+ <=> 2,3-Dihydroxytoluene + NAD+ + CO2 + H2O (R06915, EC 1.14.13.1). Catalysed by salicylate hydroxylase: HZ99_03455.
1-Hydroxymethylnaphthalene <=> 1-Naphthaldehyde. 1-Hydroxymethylnaphthalene + NAD+ <=> 1-Naphthaldehyde + NADH + H+ (R06917, EC 1.1.1.1). Catalysed by S-(hydroxymethyl)glutathione dehydrogenase / alcohol dehydrogenase: HZ99_24265; alcohol dehydrogenase: HZ99_24790.
(2-Naphthyl)methanol <=> 2-Naphthaldehyde. (2-Naphthyl)methanol + NAD+ <=> 2-Naphthaldehyde + NADH + H+ (R06927, EC 1.1.1.1). Catalysed by S-(hydroxymethyl)glutathione dehydrogenase / alcohol dehydrogenase: HZ99_24265; alcohol dehydrogenase: HZ99_24790.
4-Hydroxymethylsalicylate <=> 4-Hydroxymethylcatechol. 4-Hydroxymethylsalicylate + Oxygen + NADH + H+ <=> 4-Hydroxymethylcatechol + NAD+ + H2O + CO2 (R06936, EC 1.14.13.1). Catalysed by salicylate hydroxylase: HZ99_03455.
4-Methylsalicylate <=> 4-Methylcatechol. 4-Methylsalicylate + Oxygen + NADH + H+ <=> 4-Methylcatechol + NAD+ + H2O + CO2 (R06939, EC 1.14.13.1). Catalysed by salicylate hydroxylase: HZ99_03455.
2-Phenylacetamide <=> Phenylacetic acid. 2-Phenylacetamide + H2O <=> Phenylacetic acid + Ammonia (R02540, EC 3.5.1.4). Catalysed by amidase: HZ99_06845, HZ99_16575, HZ99_24700.
Phenylacetonitrile <=> Phenylacetic acid. Phenylacetonitrile + 2 H2O <=> Phenylacetic acid + Ammonia (R07855, EC 3.5.5.1). Catalysed by nitrilase: HZ99_03125, HZ99_07185.
Benzonitrile <=> Benzoate. Benzonitrile + 2 H2O <=> Benzoate + Ammonia (R05591, EC 3.5.5.1). Catalysed by nitrilase: HZ99_03125, HZ99_07185.
Benzamide <=> Benzoate. Benzamide + H2O <=> Benzoate + Ammonia (R05590, EC 3.5.1.4). Catalysed by amidase: HZ99_06845, HZ99_16575, HZ99_24700.
Trinitrotoluene <=> 4-Hydroxylamino-2,6-dinitrotoluene. Trinitrotoluene + 2 NADPH + 2 H+ <=> 4-Hydroxylamino-2,6-dinitrotoluene + 2 NADP+ + H2O (R08014, EC 1.-.-.-). Catalysed by N-ethylmaleimide reductase: HZ99_00880, HZ99_13810.
Trinitrotoluene <=> 4-Hydroxylamino-2,6-dinitrotoluene. Trinitrotoluene + 2 NADH + 2 H+ <=> 4-Hydroxylamino-2,6-dinitrotoluene + 2 NAD+ + H2O (R08017, EC 1.-.-.-). Catalysed by N-ethylmaleimide reductase: HZ99_00880, HZ99_13810.
Trinitrotoluene <=> 2-Hydroxylamino-4,6-dinitrotoluene. Trinitrotoluene + 2 NADH + 2 H+ <=> 2-Hydroxylamino-4,6-dinitrotoluene + 2 NAD+ + H2O (R08042, EC 1.-.-.-). Catalysed by N-ethylmaleimide reductase: HZ99_00880, HZ99_13810.
Links (R)-(+)-Citronellal and Citronellate. (R)-(+)-Citronellal + NAD+ + H2O <=> Citronellate + NADH + H+ (R08087, EC 1.2.1.-). Catalysed by citronellol/citronellal dehydrogenase: HZ99_27660.
Citronellate <=> Citronellyl-CoA. Citronellate + CoA + ATP <=> Citronellyl-CoA + AMP + Diphosphate (R08088, EC 6.2.1.-). Catalysed by citronellyl-CoA synthetase: HZ99_26905.
Citronellyl-CoA <=> Geranoyl-CoA. Citronellyl-CoA + Acceptor <=> Geranoyl-CoA + Reduced acceptor (R08089, EC 1.3.99.-). Catalysed by citronellyl-CoA dehydrogenase: HZ99_27650.
Links (S)-(-)-Citronellal and Citronellate. (S)-(-)-Citronellal + NAD+ + H2O <=> Citronellate + NADH + H+ (R08096, EC 1.2.1.-). Catalysed by citronellol/citronellal dehydrogenase: HZ99_27660.
2-Fluorobenzoate <=> 2-Fluorocyclohexadiene-cis,cis-1,2-diol-1-carboxylate. 2-Fluorobenzoate + NADH + H+ + Oxygen <=> 2-Fluorocyclohexadiene-cis,cis-1,2-diol-1-carboxylate + NAD+ (R08100, EC 1.14.12.10). Catalysed by benzoate/toluate 1,2-dioxygenase subunit alpha: HZ99_02905; benzoate/toluate 1,2-dioxygenase subunit beta: HZ99_02910; benzoate/toluate 1,2-dioxygenase reductase component: HZ99_02915.
2-Fluorobenzoate <=> 6-Fluorocyclohexadiene-cis,cis-1,2-diol-1-carboxylate. 2-Fluorobenzoate + NADH + H+ + Oxygen <=> 6-Fluorocyclohexadiene-cis,cis-1,2-diol-1-carboxylate + NAD+ (R08101, EC 1.14.12.10). Catalysed by benzoate/toluate 1,2-dioxygenase subunit alpha: HZ99_02905; benzoate/toluate 1,2-dioxygenase subunit beta: HZ99_02910; benzoate/toluate 1,2-dioxygenase reductase component: HZ99_02915.
3-Fluorobenzoate <=> 3-Fluorocyclohexadiene-cis,cis-1,2-diol-1-carboxylate. 3-Fluorobenzoate + NADH + Oxygen + H+ <=> 3-Fluorocyclohexadiene-cis,cis-1,2-diol-1-carboxylate + NAD+ (R08108, EC 1.14.12.10). Catalysed by benzoate/toluate 1,2-dioxygenase subunit alpha: HZ99_02905; benzoate/toluate 1,2-dioxygenase subunit beta: HZ99_02910; benzoate/toluate 1,2-dioxygenase reductase component: HZ99_02915.
3-Fluorocyclohexadiene-cis,cis-1,2-diol-1-carboxylate <=> 3-Fluorocatechol. 3-Fluorocyclohexadiene-cis,cis-1,2-diol-1-carboxylate + NAD+ <=> 3-Fluorocatechol + NADH + CO2 + H+ (R08111, EC 1.3.1.25). Catalysed by dihydroxycyclohexadiene carboxylate dehydrogenase: benD.
3-Fluorobenzoate <=> 5-Fluorocyclohexadiene-cis,cis-1,2-diol-1-carboxylate. 3-Fluorobenzoate + NADH + H+ + Oxygen <=> 5-Fluorocyclohexadiene-cis,cis-1,2-diol-1-carboxylate + NAD+ (R08109, EC 1.14.12.10). Catalysed by benzoate/toluate 1,2-dioxygenase subunit alpha: HZ99_02905; benzoate/toluate 1,2-dioxygenase subunit beta: HZ99_02910; benzoate/toluate 1,2-dioxygenase reductase component: HZ99_02915.
5-Fluorocyclohexadiene-cis,cis-1,2-diol-1-carboxylate <=> 4-Fluorocatechol. 5-Fluorocyclohexadiene-cis,cis-1,2-diol-1-carboxylate + NAD+ <=> 4-Fluorocatechol + NADH + CO2 + H+ (R08112, EC 1.3.1.25). Catalysed by dihydroxycyclohexadiene carboxylate dehydrogenase: benD.
4-Fluorobenzoate <=> 4-Fluorocyclohexadiene-cis,cis-1,2-diol-1-carboxylate. 4-Fluorobenzoate + NADH + H+ + Oxygen <=> 4-Fluorocyclohexadiene-cis,cis-1,2-diol-1-carboxylate + NAD+ (R08110, EC 1.14.12.10). Catalysed by benzoate/toluate 1,2-dioxygenase subunit alpha: HZ99_02905; benzoate/toluate 1,2-dioxygenase subunit beta: HZ99_02910; benzoate/toluate 1,2-dioxygenase reductase component: HZ99_02915.
4-Fluorocyclohexadiene-cis,cis-1,2-diol-1-carboxylate <=> 4-Fluorocatechol. 4-Fluorocyclohexadiene-cis,cis-1,2-diol-1-carboxylate + NAD+ <=> 4-Fluorocatechol + NADH + CO2 + H+ (R08113, EC 1.3.1.25). Catalysed by dihydroxycyclohexadiene carboxylate dehydrogenase: benD.
L-Fucono-1,5-lactone <=> L-Fuconate. L-Fucono-1,5-lactone + H2O <=> L-Fuconate (R10689, EC 3.1.1.120). Catalysed by L-fucono-1,5-lactonase: HZ99_04535.
2,3,5-Trichloromaleylacetate <=> 2,4-Dichloro-3-oxoadipate. 2,3,5-Trichloromaleylacetate + 2 NADH + 2 H+ <=> 2,4-Dichloro-3-oxoadipate + 2 NAD+ + Hydrochloric acid (R09137, EC 1.3.1.32). Catalysed by maleylacetate reductase: HZ99_07110.
2,3,5-Trichloromaleylacetate <=> 2,4-Dichloro-3-oxoadipate. 2,3,5-Trichloromaleylacetate + 2 NADPH + 2 H+ <=> 2,4-Dichloro-3-oxoadipate + 2 NADP+ + Hydrochloric acid (R09138, EC 1.3.1.32). Catalysed by maleylacetate reductase: HZ99_07110.
2-Chloro-5-methylmaleylacetate <=> 5-Methylmaleylacetate. 2-Chloro-5-methylmaleylacetate + NADH + H+ <=> 5-Methylmaleylacetate + NAD+ + Hydrochloric acid (R09223, EC 1.3.1.32). Catalysed by maleylacetate reductase: HZ99_07110.
5-Methylmaleylacetate <=> 2-Methyl-3-oxoadipate. 5-Methylmaleylacetate + NADH + H+ <=> 2-Methyl-3-oxoadipate + NAD+ (R09224, EC 1.3.1.32). Catalysed by maleylacetate reductase: HZ99_07110.
(R)-Lactate <=> Methylglyoxal. (R)-Lactate <=> Methylglyoxal + H2O (R09796, EC 4.2.1.130). Catalysed by D-lactate dehydratase / protein deglycase: HZ99_05485.
1D-chiro-Inositol <=> 1-Keto-D-chiro-inositol. 1D-chiro-Inositol + NAD+ <=> 1-Keto-D-chiro-inositol + NADH + H+ (R09951, EC 1.1.1.369). Catalysed by myo-inositol 2-dehydrogenase / D-chiro-inositol 1-dehydrogenase: HZ99_00430.
Links beta-Citronellol and (R)-(+)-Citronellal. beta-Citronellol + NAD+ <=> (R)-(+)-Citronellal + NADH + H+ (R10125, EC 1.1.1.-). Catalysed by citronellol/citronellal dehydrogenase: HZ99_27660.
Links (-)-Citronellol and (S)-(-)-Citronellal. (-)-Citronellol + NAD+ <=> (S)-(-)-Citronellal + NADH + H+ (R10126, EC 1.1.1.-). Catalysed by citronellol/citronellal dehydrogenase: HZ99_27660.
Methanesulfonic acid <=> Sulfite. Methanesulfonic acid + Reduced FMN + Oxygen <=> FMN + Sulfite + H2O + Formaldehyde (R10206, EC 1.14.14.34, 1.14.14.5). Catalysed by FMN reductase: HZ99_16345; alkanesulfonate monooxygenase: HZ99_01960, HZ99_16335, HZ99_27825.
L-Rhamnose <=> L-Rhamnono-1,4-lactone. L-Rhamnose + NADP+ <=> L-Rhamnono-1,4-lactone + NADPH + H+ (R10788, EC 1.1.1.377, 1.1.1.378). Catalysed by L-rhamnose 1-dehydrogenase: HZ99_04550.
L-Rhamnose <=> L-Rhamnono-1,4-lactone. L-Rhamnose + NAD+ <=> L-Rhamnono-1,4-lactone + NADH + H+ (R10995, EC 1.1.1.378). Catalysed by L-rhamnose 1-dehydrogenase: HZ99_04550.
2,6-Dihydroxybenzoate <=> Resorcinol. 2,6-Dihydroxybenzoate <=> Resorcinol + CO2 (R11353, EC 4.1.1.103). Catalysed by gamma-resorcylate decarboxylase: HZ99_26470.
2-Aminoethylphosphonate <=> Phosphonoacetaldehyde. 2-Aminoethylphosphonate + Oxygen + H2O <=> Phosphonoacetaldehyde + Ammonia + Hydrogen peroxide (R13389, EC 1.5.3.27). Catalysed by 2-(methylaminoethyl)phosphonate oxidase: HZ99_16110.
3,24-Dioxocholest-4-en-26-oyl-CoA <=> 3-Oxochol-4-en-24-oyl-CoA. 3,24-Dioxocholest-4-en-26-oyl-CoA + CoA <=> 3-Oxochol-4-en-24-oyl-CoA + Propanoyl-CoA (R13467, EC 2.3.1.16). Catalysed by acetyl-CoA acyltransferase: HZ99_25115, fadA, HZ99_26985.
3,22-Dioxochol-4-en-24-oyl-CoA <=> 3-Oxopregnene-20-carboxyl-CoA. 3,22-Dioxochol-4-en-24-oyl-CoA + CoA <=> 3-Oxopregnene-20-carboxyl-CoA + Acetyl-CoA (R13471, EC 2.3.1.16). Catalysed by acetyl-CoA acyltransferase: HZ99_25115, fadA, HZ99_26985.
3-[(3aS,4S,5R,7aS)-5-Hydroxy-7a-methyl-1-oxooctahydro-1H-inden-4-yl]-3-oxopropanoyl-CoA <=> (3aS,4S,5R,7aS)-5-Hydroxy-7a-methyl-1-oxooctahydro-1H-indene-4-carboxyl-CoA + Acetyl-CoA. 3-[(3aS,4S,5R,7aS)-5-Hydroxy-7a-methyl-1-oxooctahydro-1H-inden-4-yl]-3-oxopropanoyl-CoA + CoA <=> (3aS,4S,5R,7aS)-5-Hydroxy-7a-methyl-1-oxooctahydro-1H-indene-4-carboxyl-CoA + Acetyl-CoA (R13479, EC 2.3.1.16). Catalysed by acetyl-CoA acyltransferase: HZ99_25115, fadA, HZ99_26985.
9-Carboxy-6-methyl-3,7-dioxononanoyl-CoA <=> 7-Carboxy-4-methyl-5-oxoheptanoyl-CoA. 9-Carboxy-6-methyl-3,7-dioxononanoyl-CoA + CoA <=> 7-Carboxy-4-methyl-5-oxoheptanoyl-CoA + Acetyl-CoA (R13483, EC 2.3.1.16). Catalysed by acetyl-CoA acyltransferase: HZ99_25115, fadA, HZ99_26985.
Guanidine <=> Carboxyguanidine. ATP + Guanidine + HCO3- <=> ADP + Orthophosphate + Carboxyguanidine (R13626, EC 6.3.4.26). Catalysed by urea/guanidine carboxylase: HZ99_10065, HZ99_24875.
Carboxyguanidine <=> Urea-1-carboxylate. Carboxyguanidine + H2O <=> Urea-1-carboxylate + Ammonia (R13628, EC 3.5.1.140). Catalysed by carboxyguanidine deiminase: HZ99_24885; carboxyguanidine deiminase: HZ99_24880.

Other genes on the map
HZ99_09310: carnitine dehydratase [K01796; EC 5.1.99.4]
HZ99_19220: 2Fe-2S ferredoxin [K04755]
HZ99_23560: 2Fe-2S ferredoxin [K04755]
HZ99_03955: alkanesulfonate monooxygenase [K17228; EC 1.14.14.35]

Name of this pathway: Microbial metabolism in diverse environments - Pseudomonas fluorescens UK4
KEGG pathway pfn01120

Modules complete in this genome
Pentose phosphate pathway (Pentose phosphate cycle) (M00004)
Pentose phosphate pathway, oxidative phase, glucose-6P => ribulose-5P (M00006)
Pentose phosphate pathway, non-oxidative phase, fructose-6P => ribose-5P (M00007)
Entner-Doudoroff pathway, glucose-6P => glyceraldehyde-3P + pyruvate (M00008)
Assimilatory sulfate reduction, sulfate => H2S (M00176)
Homoprotocatechuate degradation, homoprotocatechuate => 2-oxohept-3-enedioate (M00533)
Assimilatory nitrate reduction, nitrate => ammonia (M00531)
Benzoate degradation, benzoate => catechol / methylbenzoate => methylcatechol (M00551)
Lysine degradation, bacteria, L-lysine => glutarate => succinate/acetyl-CoA (M00957)
Methylcitrate cycle (M00982)
